Cardiolipin Biosynthesis CL(11:0/11:0/16:0/19:0) (PW184261)

Organism: Homo sapiens
Category: Metabolic

Description:
Cardiolipin (CL) is an important component of the inner mitochondrial membrane where it constitutes about 20% of the total lipid composition. It is essential for the optimal function of numerous enzymes that are involved in mitochondrial energy metabolism (Wikipedia). Cardiolipin biosynthesis occurs mainly in the mitochondria, but there also exists an alternative synthesis route for CDP-diacylglycerol that takes place in the endoplasmic reticulum. This second route may supplement this pathway. All membrane-localized enzymes are coloured dark green in the image. First, dihydroxyacetone phosphate (or glycerone phosphate) from glycolysis is used by the cytosolic enzyme glycerol-3-phosphate dehydrogenase [NAD(+)] to synthesize sn-glycerol 3-phosphate. Second, the mitochondrial outer membrane enzyme glycerol-3-phosphate acyltransferase esterifies an acyl-group to the sn-1 position of sn-glycerol 3-phosphate to form 1-acyl-sn-glycerol 3-phosphate (lysophosphatidic acid or LPA). Third, the enzyme 1-acyl-sn-glycerol-3-phosphate acyltransferase converts LPA into phosphatidic acid (PA or 1,2-diacyl-sn-glycerol 3-phosphate) by esterifying an acyl-group to the sn-2 position of the glycerol backbone. PA is then transferred to the inner mitochondrial membrane to continue cardiolipin synthesis. Fourth, magnesium-dependent phosphatidate cytidylyltransferase catalyzes the conversion of PA into CDP-diacylglycerol. Fifth, CDP-diacylglycerol--glycerol-3-phosphate 3-phosphatidyltransferase synthesizes phosphatidylglycerophosphate (PGP). Sixth, phosphatidylglycerophosphatase and protein-tyrosine phosphatase dephosphorylates PGP to form phosphatidylglycerol (PG). Last, cardiolipin synthase catalyzes the synthesis of cardiolipin by transferring a phosphatidyl group from a second CDP-diacylglycerol to PG. It requires a divalent metal cation cofactor.

Proteins:
Glycerol-3-phosphate dehydrogenase [NAD(+)], cytoplasmic (GPD1, P21695); 1-Acyl-sn-glycerol-3-phosphate acyltransferase epsilon (AGPAT5, Q9NUQ2); Phosphatidate cytidylyltransferase 2 (CDS2, O95674); CDP-diacylglycerol--glycerol-3-phosphate 3-phosphatidyltransferase, mitochondrial (PGS1, Q32NB8); Phosphatidylglycerophosphatase and protein-tyrosine phosphatase 1 (PTPMT1, Q8WUK0); Cardiolipin synthase (CRLS1, Q9UJA2); Glycerol-3-phosphate acyltransferase

Genes in the diagram:
GPAM

Metabolites:
Coenzyme A; Cytidine monophosphate; Cytidine triphosphate; Dihydroxyacetone phosphate; Glycerol 3-phosphate; Hydrogen Ion; NAD; NADH; PG(16:0/16:0); Phosphate; Pyrophosphate; Undecanoyl-CoA; Water

Reactions among these elements:
1. Dihydroxyacetone phosphate + NADH => Glycerol 3-phosphate + NAD; enzyme: Glycerol-3-phosphate dehydrogenase [NAD(+)], cytoplasmic (GPD1)

References:
PMID 16678169, PMID 21173190, PMID 22409430, PMID 18238778